One subsystem of AGORA2 Bacillus velezensis UCMB5036, a genome-scale metabolic model of Bacillus velezensis UCMB5036, version 2.01: 10 reactions and 13 genes.

- 5-amino-1-(5-phospho-D-ribosyl)imidazole-4-carboxylate + H+ -> 5-amino-1-(5-phospho-D-ribosyl)imidazole + CO2 in the cytosol. 5aizc decarboxylase (EC 4.1.1.21), encoded by (Bacillus_velezensis_UCMB5036__.RAST.CDS.632 and Bacillus_velezensis_UCMB5036__.RAST.CDS.631) or Bacillus_velezensis_UCMB5036__.RAST.CDS.632 or Bacillus_velezensis_UCMB5036__.RAST.CDS.631. MetaNetX MNXR81638.
- Allantoin + H2O -> allantoate + H+ in the cytosol. allantoinase (EC 3.5.2.5), encoded by Bacillus_velezensis_UCMB5036__.RAST.CDS.3010. MetaNetX MNXR81659.
- H2O + IMP -> Inosine + phosphate in the cytosol. 5-Nucleotidase (IMP) (EC 3.1.3.5, 3.1.3.99), encoded by Bacillus_velezensis_UCMB5036__.RAST.CDS.745 or Bacillus_velezensis_UCMB5036__.RAST.CDS.880. Rhea 27721; KEGG R01126; MetaNetX MNXR102030.
- Inosine + phosphate <-> Hypoxanthine + alpha-D-Ribose 1-phosphate in the cytosol. Purine-Nucleoside Phosphorylase (Inosine) (EC 2.4.2.1, 2.4.2.15), encoded by Bacillus_velezensis_UCMB5036__.RAST.CDS.182 or Bacillus_velezensis_UCMB5036__.RAST.CDS.1977 or Bacillus_velezensis_UCMB5036__.RAST.CDS.2199. Rhea 27649; KEGG R01863; MetaNetX MNXR103347.
- Deoxyinosine + phosphate <-> 2-Deoxy-D-ribose 1-phosphate + Hypoxanthine in the cytosol. Purine-Nucleoside Phosphorylase (Deoxyinosine) (EC 2.4.2.1, 2.4.2.4), encoded by Bacillus_velezensis_UCMB5036__.RAST.CDS.2199 or Bacillus_velezensis_UCMB5036__.RAST.CDS.1977 or Bacillus_velezensis_UCMB5036__.RAST.CDS.182. Rhea 27753; KEGG R02748; MetaNetX MNXR103348.
- 2-deoxyadenosine + phosphate <-> 2-Deoxy-D-ribose 1-phosphate + Adenine in the cytosol. Purine-Nucleoside Phosphorylase (Deoxyadenosine) (EC 2.4.2.1), encoded by Bacillus_velezensis_UCMB5036__.RAST.CDS.182 or Bacillus_velezensis_UCMB5036__.RAST.CDS.2199 or Bacillus_velezensis_UCMB5036__.RAST.CDS.1977. Rhea 27745; KEGG R02557; MetaNetX MNXR103344.
- Deoxyguanosine + phosphate <-> 2-Deoxy-D-ribose 1-phosphate + Guanine in the cytosol. Purine-Nucleoside Phosphorylase (Deoxyguanosine) (EC 2.4.2.1, 2.4.2.4), encoded by Bacillus_velezensis_UCMB5036__.RAST.CDS.182 or Bacillus_velezensis_UCMB5036__.RAST.CDS.1977 or Bacillus_velezensis_UCMB5036__.RAST.CDS.2199. Rhea 27741; KEGG R01969; MetaNetX MNXR103346.
- Guanosine + phosphate <-> Guanine + alpha-D-Ribose 1-phosphate in the cytosol. Purine-Nucleoside Phosphorylase (Guanosine) (EC 2.4.2.1, 2.4.2.15), encoded by Bacillus_velezensis_UCMB5036__.RAST.CDS.2199 or Bacillus_velezensis_UCMB5036__.RAST.CDS.1977 or Bacillus_velezensis_UCMB5036__.RAST.CDS.182. Rhea 13236; KEGG R02147; MetaNetX MNXR103345.
- 5-Phospho-alpha-D-ribose 1-diphosphate + Xanthine -> Diphosphate + Xanthosine 5-phosphate in the cytosol. xanthine phosphoribosyltransferase (EC 2.4.2.22, 2.4.2.8), encoded by Bacillus_velezensis_UCMB5036__.RAST.CDS.72 or Bacillus_velezensis_UCMB5036__.RAST.CDS.2061. KEGG R02142; MetaNetX MNXR105243.
- H2O + NAD+ + Xanthine -> H+ + NADH + Urate in the cytosol. Xanthine:NAD+ Oxidoreductase (EC 1.17.1.4), encoded by Bacillus_velezensis_UCMB5036__.RAST.CDS.3799 and Bacillus_velezensis_UCMB5036__.RAST.CDS.3800 and Bacillus_velezensis_UCMB5036__.RAST.CDS.3798. MetaNetX MNXR5348.

Subsystem: Purine catabolism